Beta oxidation of phytanic acid (peroxisomal) in Homo sapiens
Subsystem of blankName (saracardoso/Metabolic_Models), a genome-scale metabolic model of Homo sapiens. It holds 21 reactions and 24 genes.

- AMP + phytanoyl-CoA + PPi ⇌ ATP + CoA + phytanic acid in the cytosol. MAR03480 (EC 6.2.1.24), encoded by SLC27A2. PMID 11356164, 11356164.
- AMP + phytanoyl-CoA + PPi ⇌ ATP + CoA + phytanic acid in the peroxisome. MAR03482 (EC 6.2.1.24), encoded by SLC27A2. PMID 11356164, 11356164, 10198260.
- AKG + O2 + phytanoyl-CoA → 2-hydroxyphytanoyl-CoA + CO2 + succinate in the peroxisome. MAR03484 (EC 1.14.11.18), encoded by PHYH. PMID 8954107, 8954107, 16186124, 11555634.
- 2-hydroxyphytanoyl-CoA → 2(S)-pristanal + formyl-CoA in the peroxisome. MAR03486 (EC 4.1.-.-), encoded by HACL1 or KRTAP11-1. PMID 10468558, 10468558, 9166898. Closed in the default model.
- 2(S)-pristanal + H2O + NAD+ → (2R,6S,10S)-pristanate + 2 H+ + NADH in the peroxisome. MAR03488 (EC 1.14.11.18), encoded by PHYH. PMID 9662422, 9662422, 11356164, 11356164.
- (2R,6S,10S)-pristanate + ATP + CoA ⇌ (2S)-pristanoyl-CoA + AMP + PPi in the peroxisome. MAR03489 (EC 6.2.1.3), encoded by ACSL4 or ACSBG1 or ACOT2 or ACSL3 or ACSBG2 or SLC27A2 or ACSL1 or ACSL6 or ACOT4 or ACSL5 or MEIKIN. PMID 11356164, 11356164.
- (2S)-pristanoyl-CoA + O2 → H2O2 + trans-2,3-dehydropristanoyl-CoA in the peroxisome. MAR03498 (EC 1.3.3.6), encoded by ACOX3 or ACOX1. PMID 11356164, 9271077, 11356164, 8387517, 8943006, 15599942.
- H2O + trans-2,3-dehydropristanoyl-CoA → 3-hydroxypristanoyl-CoA in the peroxisome. MAR03501 (EC 4.2.1.17), encoded by HADHA and EHHADH and ECI1 and ECI2. PMID 11060359, 16385454, 8902629, 9089413.
- 3-hydroxypristanoyl-CoA + NAD+ → 3-ketopristanoyl-CoA + H+ + NADH in the peroxisome. MAR03503 (EC 1.1.1.35, 1.1.1.211), encoded by ACAA1 and EHHADH and HSD17B4. PMID 11060359, 16385454, 8902629, 9089413.
- 3-ketopristanoyl-CoA + CoA → 4,8,12-trimethyltridecanoyl-CoA + propanoyl-CoA in the peroxisome. MAR03505 (EC 2.3.1.154), encoded by ACAA1 and MYO5B. PMID 10706581, 16685654.
- 4,8,12-trimethyltridecanoyl-CoA + O2 → (4R,8R,12R)-trimethyl-(2E)-tridecenoyl-CoA + H2O2 in the peroxisome. MAR03506 (EC 1.3.3.6), encoded by ACOX3 or ACOX1. PMID 11356164, 9271077, 11356164, 9271077, 9469587.
- (4R,8R,12R)-trimethyl-(2E)-tridecenoyl-CoA + H2O → 3(R)-hydroxy-(4R,8R,12R)-trimethyl-tridecanoyl-CoA in the peroxisome. MAR03508 (EC 4.2.1.17), encoded by HADHA and EHHADH and ECI1 and ECI2. PMID 11060359, 11060359.
- 3(R)-hydroxy-(4R,8R,12R)-trimethyl-tridecanoyl-CoA + NAD+ → 3-oxo-(4R,8R,12R)-trimethyl-tridecanoyl-CoA + H+ + NADH in the peroxisome. MAR03509 (EC 1.1.1.35, 1.1.1.211), encoded by ACAA1 and EHHADH and HSD17B4. PMID 11060359, 11060359.
- 3-oxo-(4R,8R,12R)-trimethyl-tridecanoyl-CoA + CoA → (2R,6R,10R)-trimethyl-hendecanoyl-CoA + acetyl-CoA in the peroxisome. MAR03510 (EC 2.3.1.16), encoded by ACAA1 and MYO5B. PMID 11060359, 11060359.
- (2R,6R,10R)-trimethyl-hendecanoyl-CoA → (2S,6R,10R)-trimethyl-hendecanoyl-CoA in the peroxisome. MAR03511 (EC 5.1.99.4), encoded by AMACR. PMID 11060359, 11060359.
- (2S,6R,10R)-trimethyl-hendecanoyl-CoA + O2 → (2S,6R,10R)-trimethyl-(2E)-hendecenoyl-CoA + H2O2 in the peroxisome. MAR03512 (EC 1.3.3.6), encoded by ACOX3 or ACOX1. PMID 11356164, 9271077, 11356164, 9271077.
- (2S,6R,10R)-trimethyl-(2E)-hendecenoyl-CoA + H2O → 3(R)-hydroxy-(2S,6R,10)-trimethyl-hendecanoyl-CoA in the peroxisome. MAR03513 (EC 4.2.1.17), encoded by HADHA and EHHADH and ECI1 and ECI2. PMID 11060359, 11060359.
- 3(R)-hydroxy-(2S,6R,10)-trimethyl-hendecanoyl-CoA + NAD+ → 3-oxo-(2S,6R,10R)-trimethyl-hendecanoyl-CoA + H+ + NADH in the peroxisome. MAR03514 (EC 1.1.1.35, 1.1.1.211), encoded by ACAA1 and EHHADH and HSD17B4. PMID 11060359, 11060359.
- 3-oxo-(2S,6R,10R)-trimethyl-hendecanoyl-CoA + CoA → 4(R),8-dimethyl-nonanoyl-CoA + propanoyl-CoA in the peroxisome. MAR03515 (EC 2.3.1.154), encoded by ACAA1 and MYO5B. PMID 11060359, 11060359.
- (2R)-pristanoyl-CoA → (2S)-pristanoyl-CoA in the peroxisome. MAR03491 (EC 5.1.99.4), encoded by AMACR. PMID 11060344, 11060359, 7649182. Closed in the default model.
- (2R)-pristanoyl-CoA + AMP + PPi → ATP + CoA + pristanic acid in the peroxisome. MAR03493 (EC 6.2.1.-), encoded by SLC27A2. PMID 11356164, 11356164, 10198260. Closed in the default model.